One subsystem of EMBL GEMs Pseudomonas mendocina ymp, a genome-scale metabolic model of Pseudomonas mendocina ymp: 48 reactions and 25 genes.
The model file names no subsystems; reactions are grouped by the subsystem or pathway that their identifiers have in BiGG, VMH, KEGG or MetaCyc, so a group may be only a fragment of its pathway.

1. 3-deoxy -D-manno-octulosonic -acid 8-phosphate synthase, EC 2.5.1.55
   D-Arabinose 5-phosphate + H2O + Phosphoenolpyruvate -> 3-Deoxy-D-manno-octulosonate 8-phosphate + Phosphate  (cytosol)
   Genes: WP_012019176.1

2. 3-deoxy-manno-octulosonate-8-phosphatase, EC 3.1.3.45
   H2O + 3-Deoxy-D-manno-octulosonate 8-phosphate -> 3-Deoxy-D-manno-2-octulosonate + Phosphate  (cytosol)
   Genes: WP_003242895.1

3. 3-deoxy-manno-octulosonate cytidylyltransferase, EC 2.7.7.38
   CTP + 3-Deoxy-D-manno-2-octulosonate -> CMP-3-deoxy-D-manno-octulosonate + Diphosphate  (cytosol)
   Genes: WP_012018151.1

4. 3-deoxy-D-manno-octulosonic acid transferase, EC 2.4.99.12
   CMP-3-deoxy-D-manno-octulosonate + 2,3,2'3'-Tetrakis(beta-hydroxymyristoyl)-D-glucosaminyl-1,6-beta-D-glucosamine 1,4'-bisphosphate -> CMP + H+ + KDO-lipid IV(A)  (cytosol)
   Genes: WP_011920820.1

5. 3-deoxy-D-manno-octulosonic acid transferase, EC 2.4.99.13
   CMP-3-deoxy-D-manno-octulosonate + KDO-lipid IV(A) -> CMP + H+ + KDO(2)-lipid IV(A)  (cytosol)
   Genes: WP_011920820.1

6. Endotoxin Synthesis (lauroyl transferase), EC 2.3.1.241
   Dodecanoyl-ACP (n-C12:0ACP) + KDO(2)-lipid IV(A) -> Acyl carrier protein + KDO(2)-lipid IV(A) with laurate  (cytosol)
   Genes: WP_012017874.1

7. UDP-N-acetylglucosamine acyltransferase, EC 2.3.1.129
   (R)-3-Hydroxytetradecanoyl-[acyl-carrier protein] + UDP-N-acetyl-D-glucosamine <-> Acyl carrier protein + UDP-3-O-(3-hydroxytetradecanoyl)-N-acetylglucosamine  (cytosol)
   Genes: WP_003244217.1 or (WP_003244217.1 and WP_003245177.1)

8. UDP-3-O-acetylglucosamine deacetylase, EC 3.5.1.108
   H2O + UDP-3-O-(3-hydroxytetradecanoyl)-N-acetylglucosamine -> Acetate + UDP-3-O-(3-hydroxytetradecanoyl)-D-glucosamine  (cytosol)
   Genes: WP_003242994.1

9. UDP-3-O-(3-hydroxymyristoyl)glucosamine acyltransferase, EC 2.3.1.191
   (R)-3-Hydroxytetradecanoyl-[acyl-carrier protein] + UDP-3-O-(3-hydroxytetradecanoyl)-D-glucosamine -> Acyl carrier protein + H+ + UDP-2,3-bis(3-hydroxytetradecanoyl)glucosamine  (cytosol)
   Genes: WP_085986038.1

10. Lipid A disaccaride synthase, EC 2.4.1.182
   2,3-Bis(3-hydroxytetradecanoyl)-beta-D-glucosaminyl 1-phosphate + UDP-2,3-bis(3-hydroxytetradecanoyl)glucosamine -> H+ + Lipid A Disaccharide + UDP  (cytosol)
   Genes: WP_003244219.1

11. Tetraacyldisaccharide 4'kinase, EC 2.7.1.130
   ATP + Lipid A Disaccharide -> ADP + H+ + 2,3,2'3'-Tetrakis(beta-hydroxymyristoyl)-D-glucosaminyl-1,6-beta-D-glucosamine 1,4'-bisphosphate  (cytosol)
   Genes: WP_012018150.1

12. UDP-sugar hydrolase, EC 3.6.1.54
   H2O + UDP-2,3-bis(3-hydroxytetradecanoyl)glucosamine -> 2 H+ + 2,3-Bis(3-hydroxytetradecanoyl)-beta-D-glucosaminyl 1-phosphate + UMP  (cytosol)
   Genes: WP_003243490.1 or WP_012018835.1

13. Endotoxin Synthesis (myristoyl transferase), EC 2.3.1.243
   KDO(2)-lipid IV(A) with laurate + Myristoyl-ACP (n-C14:0ACP) -> Acyl carrier protein + KDO(2)-lipid (A)  (cytosol)

14. Heptosyltransferase I (LPS core synthesis), EC 2.4
   ADP-L-glycero-D-manno-heptose + KDO(2)-lipid (A) -> ADP + H+ + Heptosyl-kdo2-lipidA  (cytosol)
   Genes: WP_011920795.1

15. Heptosyltransferase II (LPS core synthesis), EC 2
   ADP-L-glycero-D-manno-heptose + Heptosyl-kdo2-lipidA -> ADP + H+ + Heptosyl-heptosyl-kdo2-lipidA  (cytosol)
   Genes: WP_011920794.1

16. LPS heptose kinase I (LPS core synthesis)
   ATP + Heptosyl-heptosyl-kdo2-lipidA -> ADP + H+ + Phospho-heptosyl-heptosyl-kdo2-lipidA  (cytosol)
   Genes: WP_041772796.1

17. Heptosyltransferase III (LPS core synthesis)
   ADP-L-glycero-D-manno-heptose + Phospho-heptosyl-heptosyl-kdo2-lipidA -> ADP + H+ + Heptosyl-phospho-heptosyl-heptosyl-kdo2-lipidA  (cytosol)

18. LPS heptose kinase II (LPS core synthesis)
   ATP + Heptosyl-phospho-heptosyl-heptosyl-kdo2-lipidA -> ADP + H+ + Phospho-heptosyl-phospho-heptosyl-heptosyl-kdo2-lipidA  (cytosol)

19. 3-deoxy-D-manno-octulosonic acid transferase III (LPS core biosynthesis)
   CMP-3-deoxy-D-manno-octulosonate + Phospho-heptosyl-phospho-heptosyl-heptosyl-kdo2-lipidA -> CMP + H+ + Kdo-phospho-heptosyl-phospho-heptosyl-heptosyl-kdo2-lipidA  (cytosol)

20. Rhamnosyltransferase I (LPS core biosynthesis)
   DTDP-L-rhamnose + Kdo-phospho-heptosyl-phospho-heptosyl-heptosyl-kdo2-lipidA -> DTDP + H+ + Inner core oligosaccharide lipid A (E coli)  (cytosol)

21. Glucosyltransferase I (LPS core synthesis)
   Inner core oligosaccharide lipid A (E coli) + UDPglucose -> Glucosyl-inner core oligosaccharide lipid A + H+ + UDP  (cytosol)
   Genes: WP_011920796.1

22. Galactosyltransferase I (LPS core synthesis)
   Glucosyl-inner core oligosaccharide lipid A + UDPglucose -> Galactosyl-glucosyl-inner core oligosaccharide lipid A + H+ + UDP  (cytosol)

23. Glucosyltransferase II (LPS core synthesis)
   Galactosyl-glucosyl-inner core oligosaccharide lipid A + UDPglucose -> Glucosyl-galactosyl-glucosyl-inner core oligosaccharide lipid A + H+ + UDP  (cytosol)

24. Glucosyltransferase III (LPS core synthesis)
   Glucosyl-galactosyl-glucosyl-inner core oligosaccharide lipid A + UDPglucose -> Glucosyl-glucosyl-galactosyl-glucosyl-inner core oligosaccharide lipid A + H+ + UDP  (cytosol)

25. Heptosyltransferase IV (LPS core synthesis), EC 2.4.1.56
   ADP-L-glycero-D-manno-heptose + Glucosyl-glucosyl-galactosyl-glucosyl-inner core oligosaccharide lipid A -> ADP + Core oligosaccharide lipid A + H+  (cytosol)

26. Core oligosaccharide lipid A transport via ABC system (periplasm)
   ATP [cytosol] + Core oligosaccharide lipid A [cytosol] + H2O [cytosol] -> ADP [cytosol] + H+ [cytosol] + Phosphate [cytosol] + Core oligosaccharide lipid A [periplasm]
   Genes: WP_003244971.1 or WP_012018802.1

27. Lipid A core kinase (periplasm)
   Core oligosaccharide lipid A + Undecaprenyl diphosphate -> Core oligosaccharide lipid A diphosphate + Undecaprenyl phosphate  (periplasm)
   Genes: WP_011920624.1

28. Core oligosaccharide lipid A diphosphate transport via ABC system (periplasm to extracellular)
   ATP [cytosol] + H2O [cytosol] + Core oligosaccharide lipid A diphosphate [periplasm] -> ADP [cytosol] + H+ [cytosol] + Phosphate [cytosol] + Core oligosaccharide lipid A diphosphate [extracellular space]

29. Undecaprenyl phosphate transport (cytoplasm to periplasm)
   Undecaprenyl phosphate [periplasm] -> Undecaprenyl phosphate [cytosol]

30. Galactosyltransferase LPS O antigen biosynthesis
   Undecaprenyl phosphate + UDPgalactose -> UMP + Undecaprenyl-diphosphate-galactose  (cytosol)

31. Rhamnosyl transferase LPS O antigen biosynthesis
   DTDP-L-rhamnose + Undecaprenyl-diphosphate-galactose -> DTDP + H+ + Undecaprenyl-diphosphate-galactose-rhamnose  (cytosol)

32. Mannosyl transferase LPS O antigen biosynthesis
   GDP-D-mannose + Undecaprenyl-diphosphate-galactose-rhamnose -> GDP + H+ + Undecaprenyl-diphosphate-galactose-rhamnose-mannose  (cytosol)

33. Abequosyl transferase LPS O antigen biosynthesis
   Undecaprenyl-diphosphate-galactose-rhamnose-mannose + CDP-abequose -> CDP + H+ + Undecaprenyl diphosphate galactose-rhamnose-mannose-abequose  (cytosol)

34. O16 anitgen (x4) ligase (periplasm)
   Core oligosaccharide lipid A + (O16 antigen)x4 undecaprenyl diphosphate -> H+ + (O16 antigen)x4 core oligosaccharide lipid A + Undecaprenyl diphosphate  (periplasm)

35. O16 antigen (x4) core oligosaccharide lipid A transport (periplasm to extracellular)
   (O16 antigen)x4 core oligosaccharide lipid A [periplasm] -> (O16 antigen)x4 core oligosaccharide lipid A [extracellular space]

36. Rhamanosyl-N-acetylglucosamyl-undecaprenyl diphosphate O-acetyltransferase (LPS O16 antigen biosynthesis)
   Acetyl-CoA + Rhamanosyl-N-acetylglucosamyl-undecaprenyl diphosphate -> O-acetyl-rhamanosyl-N-acetylglucosamyl-undecaprenyl diphosphate + CoA  (cytosol)

37. Glucosyltransferase I (LPS O16 antigen biosynthesis)
   O-acetyl-rhamanosyl-N-acetylglucosamyl-undecaprenyl diphosphate + UDPglucose -> Glucosyl-O-acetyl-rhamanosyl-N-acetylglucosamyl-undecaprenyl diphosphate + H+ + UDP  (cytosol)

38. Galactofuranosyltransferase (LPS O16 antigen biosynthesis)
   Glucosyl-O-acetyl-rhamanosyl-N-acetylglucosamyl-undecaprenyl diphosphate + UDP-D-galacto-1,4-furanose -> Galactofuranosyl-glucosyl-O-acetyl-rhamanosyl-N-acetylglucosamyl-undecaprenyl diphosphate + H+ + UDP  (cytosol)

39. Glucosyltransferase II (LPS O16 antigen biosynthesis)
   Galactofuranosyl-glucosyl-O-acetyl-rhamanosyl-N-acetylglucosamyl-undecaprenyl diphosphate + UDPglucose -> H+ + O16 antigen undecaprenyl diphosphate + UDP  (cytosol)

40. O16 antigen (flippase, cytoplasm to periplasm)
   O16 antigen undecaprenyl diphosphate [cytosol] -> O16 antigen undecaprenyl diphosphate [periplasm]

41. O16 antigen polymerase (periplasm)
   2 O16 antigen undecaprenyl diphosphate -> H+ + (O16 antigen)x2 undecaprenyl diphosphate + Undecaprenyl diphosphate  (periplasm)

42. O16 antigen polymerase (periplasm)
   (O16 antigen)x2 undecaprenyl diphosphate + O16 antigen undecaprenyl diphosphate -> H+ + (O16 antigen)x3 undecaprenyl diphosphate + Undecaprenyl diphosphate  (periplasm)

43. O16 antigen polymerase (periplasm)
   (O16 antigen)x3 undecaprenyl diphosphate + O16 antigen undecaprenyl diphosphate -> H+ + (O16 antigen)x4 undecaprenyl diphosphate + Undecaprenyl diphosphate  (periplasm)

44. Sedoheptulose 7-phosphate isomerase, EC 5.3.1.28
   Sedoheptulose 7-phosphate -> D-Glycero-D-manno-heptose 7-phosphate  (cytosol)
   Genes: WP_003241170.1 or WP_003241584.1 or WP_011921021.1

45. D-glycero-D-manno-heptose 7-phosphate kinase
   ATP + D-Glycero-D-manno-heptose 7-phosphate -> ADP + D-Glycero-D-manno-heptose 1,7-bisphosphate + H+  (cytosol)
   Genes: WP_011920810.1

46. D-glycero-D-manno-heptose 1,7-bisphosphate phosphatase
   D-Glycero-D-manno-heptose 1,7-bisphosphate + H2O -> D-Glycero-D-manno-heptose 1-phosphate + Phosphate  (cytosol)
   Genes: WP_012018156.1

47. D-glycero-D-manno-hepose 1-phosphate adenyltransferase, EC 2.7.7.70
   ATP + D-Glycero-D-manno-heptose 1-phosphate + H+ -> ADP-D-glycero-D-manno-heptose + Diphosphate  (cytosol)
   Genes: WP_011920810.1

48. ADP-D-glycero-D-manno-heptose epimerase, EC 5.1.3.20
   ADP-D-glycero-D-manno-heptose -> ADP-L-glycero-D-manno-heptose  (cytosol)

Genes: WP_003244971.1, WP_012018802.1, WP_011920624.1, WP_012017874.1, WP_011920796.1, WP_011920810.1, WP_012018156.1, WP_041772796.1, WP_011920795.1, WP_011920794.1, WP_012018151.1, WP_003242895.1, WP_012019176.1, WP_003244219.1, WP_011920820.1, WP_003241170.1, WP_003241584.1, WP_011921021.1, WP_012018150.1, WP_085986038.1, WP_003244217.1, WP_003245177.1, WP_003242994.1, WP_003243490.1, WP_012018835.1

Subsystem: Lipopolysaccharide Biosynthesis / Recycling